One subsystem of output_orthofinder_from_IAI1 (PaulineGHG/aucomana), a genome-scale metabolic model of an organism or community that the file does not name: 4 reactions and 2 genes.

1. cob(I)alamin adenolsyltransferase/cobinamide ATP-dependent adenolsyltransferase
   2 ATP + 2 [corrinoid adenosyltranferase]-cob(I)inamide => 2 adenosylcobinamide + 2 triphosphate + 2 a  (cytosol)
   Genes: CP000802_1_1372

2. bifunctional cobinamide kinase and cobinamide phosphate guanylyltransferase
   adenosylcobinamide + ATP => H+ + adenosyl-cobinamide phosphate + ADP  (cytosol)
   Genes: CP000802_1_2108

3. bifunctional cobinamide kinase and cobinamide phosphate guanylyltransferase
   H+ + adenosyl-cobinamide phosphate + GTP => adenosylcobinamide-GDP + diphosphate  (cytosol)
   Genes: CP000802_1_2108

4. cob(I)alamin adenolsyltransferase/cobinamide ATP-dependent adenolsyltransferase
   cob(II)inamide + a => [corrinoid adenosyltranferase]-cob(II)inamide  (cytosol)
   Genes: CP000802_1_1372

Subsystem: adenosylcobinamide-GDP salvage from cobinamide I